One subsystem of AGORA2 Escherichia coli 07798, a genome-scale metabolic model of Escherichia coli 07798, version 2.01: 19 reactions and 25 genes.

1. ATP phosphoribosyltransferase, EC 2.4.2.17
   ATP + 5-Phospho-alpha-D-ribose 1-diphosphate => Diphosphate + 1-(5-Phosphoribosyl)-ATP  (cytosol)
   Genes: 1005566.3.2444_1.peg

2. phosphoribosyl-ATP pyrophosphatase, EC 3.6.1.31
   H2O + 1-(5-Phosphoribosyl)-ATP => H+ + Diphosphate + 1-(5-Phosphoribosyl)-AMP  (cytosol)
   Genes: 1005566.3.2451_5_4.peg

3. phosphoribosyl-AMP cyclohydrolase, EC 3.5.4.19
   H2O + 1-(5-Phosphoribosyl)-AMP => 1-(5-Phosphoribosyl)-5-[(5-phosphoribosylamino)methylideneamino]imidazole-4-carboxamide  (cytosol)
   Genes: 1005566.3.2451_5_4.peg

4. 1-(5-phosphoribosyl)-5-[(5-phosphoribosylamino)methylideneamino)imidazole-4-carboxamide isomerase, EC 5.3.1.16
   1-(5-Phosphoribosyl)-5-[(5-phosphoribosylamino)methylideneamino]imidazole-4-carboxamide <=> 5-[(5-phospho-1-deoxyribulos-1-ylamino)methylideneamino]-1-(5-phosphoribosyl)imidazole-4-carboxamide  (cytosol)
   Genes: 1005566.3.2449_6.peg

5. Imidazole-glycerol-3-phosphate synthase, EC 2.4.2.-
   L-glutamine + 5-[(5-phospho-1-deoxyribulos-1-ylamino)methylideneamino]-1-(5-phosphoribosyl)imidazole-4-carboxamide => 5-Amino-1-(5-Phospho-D-ribosyl)imidazole-4-carboxamide + D-erythro-1-(Imidazol-4-yl)glycerol 3-phosphate + L-glutamate + H+  (cytosol)
   Genes: 1005566.3.2448_7.peg

6. imidazoleglycerol-phosphate dehydratase, EC 4.2.1.19
   D-erythro-1-(Imidazol-4-yl)glycerol 3-phosphate => H2O + 3-(Imidazol-4-yl)-2-oxopropyl phosphate  (cytosol)
   Genes: 1005566.3.2447_11_8.peg

7. Histidinol-phosphate aminotransferase (EC 2.6.1.9)
   2-Oxoglutarate + L-Histidinol phosphate <=> L-glutamate + 3-(Imidazol-4-yl)-2-oxopropyl phosphate  (cytosol)
   Genes: 1005566.3.2446_9.peg

8. histidinol-phosphatase, EC 3.1.3.15
   H2O + L-Histidinol phosphate => L-Histidinol + phosphate  (cytosol)
   Genes: 1005566.3.2447_11_8.peg

9. histidinol dehydrogenase, EC 1.1.1.23
   H2O + L-Histidinol + 2 NAD+ => 3 H+ + L-histidine + 2 NADH  (cytosol)
   Genes: 1005566.3.2445_15.peg

10. Histidase, EC 4.3.1.3
   L-histidine => Ammonium + Urocanate  (cytosol)
   Genes: WP_001357825.1 or BE42_RS19020

11. Urocanase, EC 4.2.1.49
   H2O + Urocanate => 4-Imidazolone-5-propanoate  (cytosol)
   Genes: BE42_RS19040 or WP_072127871.1

12. Imidazolonepropionase, EC 3.5.2.7
   4-Imidazolone-5-propanoate + H2O => N-Formimidoyl-L-glutamate + H+  (cytosol)
   Genes: BE42_RS19025 or WP_072127786.1

13. formimidoylglutamase, EC 3.5.3.8
   N-Formimidoyl-L-glutamate + H2O + H+ => Formamide + L-glutamate  (cytosol)
   Genes: BE42_RS01890

14. Histidine Decarboxylase, EC 4.1.1.22, 4.1.1.28
   H+ + L-histidine => CO2 + Histamine  (cytosol)
   Genes: BE42_RS02140 or WP_001005579.1

15. L-histidinol:NAD+ oxidoreductase
   L-Histidinol + NAD+ <=> H+ + L-Histidinal + NADH  (cytosol)
   Genes: (WP_001373880.1 or BE42_RS11685) or (BE42_RS11685 or WP_001373880.1)

16. L-histidinal:NAD+ oxidoreductase
   H2O + L-Histidinal + NAD+ => 2 H+ + L-histidine + NADH  (cytosol)
   Genes: (WP_001373880.1 or BE42_RS11685) or (BE42_RS11685 or WP_001373880.1)

17. Imidazole Acetaldeyde Dehydrogenase, EC 1.2.1.3
   H2O + imidazole-4-acetaldehyde + NAD+ => 2 H+ + imidazol-4-ylacetate + NADH  (cytosol)
   Genes: WP_001070112.1 or WP_000115911.1 or WP_000153502.1 or WP_001075685.1 or WP_000183974.1

18. iad[c] amidohydrolase, EC 3.5.1.4
   H2O + Indole-3-acetamide => indole-3-acetate + Ammonium  (cytosol)
   Genes: BE42_RS21255

19. N-Formyl-L-aspartate amidohydrolase
   H2O + N-Formyl-L-aspartate <=> L-aspartate + Formate  (cytosol)
   Genes: BE42_RS12475

Genes: 1005566.3.2444_1.peg, BE42_RS01890, WP_001357825.1, BE42_RS19020, BE42_RS02140, WP_001005579.1, 1005566.3.2445_15.peg, WP_001373880.1, BE42_RS11685, 1005566.3.2447_11_8.peg, 1005566.3.2446_9.peg, 1005566.3.2448_7.peg, WP_001070112.1, WP_000115911.1, WP_000153502.1, WP_001075685.1, WP_000183974.1, BE42_RS21255, BE42_RS19025, WP_072127786.1, BE42_RS12475, 1005566.3.2451_5_4.peg, 1005566.3.2449_6.peg, BE42_RS19040, WP_072127871.1

Subsystem: Histidine metabolism